Lysine degradation in Lactiplantibacillus plantarum
Subsystem of Lactobacillus plantarum strain 2003wt genome assembly (Tjmoutinho/Lactobacillus), a genome-scale metabolic model of Lactiplantibacillus plantarum. It holds 3 reactions and 2 genes.
The model file names no subsystems; reactions are grouped by the subsystem or pathway that their identifiers have in BiGG, VMH, KEGG or MetaCyc, so a group may be only a fragment of its pathway.

- L-3-Aminobutyryl-CoA <=> NH3 + H+ + Crotonyl-CoA in the cytosol. L-3-Aminobutyryl-CoA ammonia-lyase (EC 4.3.1.14), encoded by 1590_._550_._peg_._1697.
- 2-Oxo-6-aminocaproate => H2O + H+ + delta1-Piperideine-2-carboxylate in the cytosol. 6-Amino-2-oxohexanoate cyclation, no gene assigned.
- H2O + NADP + Lysopine <=> NADPH + Pyruvate + L-Lysine + H+ in the cytosol. N2-(D-1-carboxylethyl)-L-lysine:NADP+ oxidoreductase (L-lysine-forming) (EC 1.5.1.16), encoded by 1590_._550_._peg_._2465.

Genes: 1590_._550_._peg_._1697, 1590_._550_._peg_._2465